One subsystem of Generic genome-scale metabolic model of Homo sapiens (QuantitativeBiology/ai-hackathon-humangem), a genome-scale metabolic model of Homo sapiens: 36 reactions and 22 genes.

reaction | equation | compartment | EC | gene rule | PMID
cytochrome P450 (pregnenolone) | H+ + NADPH + O2 + pregnenolone -> 17alpha-hydroxypregnenolone + H2O + NADP+ | endoplasmic reticulum | 1.14.14.19 | CYP17A1 | -
cytochrome P450 (17alpha-hydroxypregnenolone) | 17alpha-hydroxypregnenolone + NADPH + O2 <-> acetate + dehydroepiandrosterone + H2O + NADP+ | endoplasmic reticulum | 1.14.99.- | CYP17A1 | 7578007, 10049998, 7578007, 10049998
dehydroepiandrosterone:NAD+ oxidoreductase | dehydroepiandrosterone + NAD+ -> 5-androstene-3,17-dione + H+ + NADH | endoplasmic reticulum | 1.1.1.145 | HSD3B1 or HSD3B2 | -
steroid Delta-isomerase (5-androstene-3,17-dione) | 5-androstene-3,17-dione + H+ + NAD+ -> 4-androstene-3,17-dione + NADH | endoplasmic reticulum | 5.3.3.1 | HSD3B1 or HSD3B2 | 2243100, 9536209
testosterone:NADP+ 17-oxidoreductase | 4-androstene-3,17-dione + H+ + NADPH -> NADP+ + testosterone | endoplasmic reticulum | 1.1.1.62, 1.1.1.64 | HSD17B6 or HSD17B1 or HSD17B3 or HSD17B7 or HSD17B12 or AKR1C3 or HSD17B11 | 10049998
dihydrotestosterone:NADP+ delta4-oxidoreductase | H+ + NADPH + testosterone -> 5-alpha-dihydrotestosterone + NADP+ | endoplasmic reticulum | 1.3.1.22 | SRD5A3 or SRD5A1 or SRD5A2 | 2339109, 1944596, 9208814, 17986282, 9536209
3beta-hydroxy-Delta(5)-steroid dehydrogenase (5-alpha-dihydrotestosterone) | 5-alpha-dihydrotestosterone + NADH <-> androstenediol + H+ + NAD+ | endoplasmic reticulum | 1.1.1.145 | HSD3B1 or HSD3B2 | 11134149, 10487690
Steryl-Sulfatase | 5-alpha-dihydrotestosterone + H+ + sulfate <-> 5alpha-dihydrotestosterone-sulfate + H2O | endoplasmic reticulum | 3.1.6.2 | STS | 11886493
5alpha-androstane-3,17-dione:NADP+ delta4-oxidoreductase | 4-androstene-3,17-dione + H+ + NADPH <-> 5alpha-androstane-3,17-dione + NADP+ | endoplasmic reticulum | 1.3.1.22 | SRD5A3 or SRD5A1 or SRD5A2 | -
Androsterone:NAD+ oxidoreductase | 5alpha-androstane-3,17-dione + H+ + NADH -> androsterone + NAD+ | endoplasmic reticulum | 1.1.1.209, 1.1.1.213, 1.1.1.50 | AKR1C2 or AKR1C1 or AKR1C3 or AKR1C4 | -
Steryl-Sulfatase | androsterone + H+ + sulfate <-> androsterone sulfate + H2O | endoplasmic reticulum | 3.1.6.2 | STS | 2969800
Androsterone:NADP+ oxidoreductase | 5alpha-androstane-3,17-dione + H+ + NADPH -> androsterone + NADP+ | endoplasmic reticulum | 1.1.1.209, 1.1.1.213, 1.1.1.50 | AKR1C2 or AKR1C1 or AKR1C3 or AKR1C4 | -
steroid sulfatase (androsterone sulfate) | androsterone sulfate + H2O <-> androsterone + H+ + sulfate | cytosol | 3.1.6.2 | STS | 2969800
steroid sulfatase (5-alpha-dihydrotestosterone) | 5-alpha-dihydrotestosterone + H+ + sulfate <-> 5alpha-dihydrotestosterone-sulfate + H2O | cytosol | 3.1.6.2 | STS | 11886493
3Beta-Hydroxy-Delta5-Steroid Dehydrogenase | androstenediol + H+ + NAD+ <-> 5-alpha-dihydrotestosterone + NADH | mitochondria | 1.1.1.145 | HSD3B1 or HSD3B2 | 10487690, 11134149
Steryl-Sulfatase | 5-alpha-dihydrotestosterone + H+ + sulfate <-> 5alpha-dihydrotestosterone-sulfate + H2O | lysosome | 3.1.6.2 | STS | 11886493
Steryl-Sulfatase | androsterone + H+ + sulfate <-> androsterone sulfate + H2O | lysosome | 3.1.6.2 | STS | 2969800
cytochrome P450 (pregnenolone) | H+ + NADPH + O2 + pregnenolone -> 17alpha-hydroxypregnenolone + H2O + NADP+ | cytosol | 1.14.14.19 | CYP17A1 | 10406467
cytochrome P450 (17alpha-hydroxypregnenolone) | 17alpha-hydroxypregnenolone + 2 H+ + 2 NADPH + O2 -> acetaldehyde + dehydroepiandrosterone + 2 H2O + 2 NADP+ | cytosol | 1.14.14.32 | CYP17A1 | 10406467, 9536209
dehydroepiandrosterone:NAD+ oxidoreductase | dehydroepiandrosterone + NAD+ -> 5-androstene-3,17-dione + H+ + NADH | cytosol | 1.1.1.145 | HSD3B1 or HSD3B2 | -
steroid Delta-isomerase (5-androstene-3,17-dione) | 5-androstene-3,17-dione + H+ + NAD+ -> 4-androstene-3,17-dione + NADH | cytosol | 5.3.3.1 | HSD3B1 or HSD3B2 | 2243100, 9536209
testosterone:NADP+ 17-oxidoreductase | 4-androstene-3,17-dione + H+ + NADPH -> NADP+ + testosterone | cytosol | 1.1.1.62, 1.1.1.64 | HSD17B6 or HSD17B2 or HSD17B1 or HSD17B3 or HSD17B7 or AKR1C3 or HSD17B11 or HSD17B8 | 2197970, 8547185, 8075637, 9536209, 10049998
dihydrotestosterone:NADP+ delta4-oxidoreductase | H+ + NADPH + testosterone -> 5-alpha-dihydrotestosterone + NADP+ | cytosol | 1.3.1.22 | SRD5A3 or SRD5A1 or SRD5A2 | 2339109, 1944596, 9208814, 17986282, 9536209
3beta-Hydroxysteroid:NADP+ oxidoreductase | 5-alpha-dihydrotestosterone + H+ + NADPH <-> 5alpha-androstane-3alpha,17beta-diol + NADP+ | cytosol | 1.1.1.50 | AKR1C4 | 11134149, 10487690
3beta-hydroxy-Delta(5)-steroid dehydrogenase (5-alpha-dihydrotestosterone) | 5-alpha-dihydrotestosterone + NADH <-> androstenediol + H+ + NAD+ | cytosol | 1.1.1.145 | HSD3B1 or HSD3B2 | 11134149, 10487690
5alpha-androstane-3,17-dione:NADP+ delta4-oxidoreductase | 4-androstene-3,17-dione + H+ + NADPH <-> 5alpha-androstane-3,17-dione + NADP+ | cytosol | 1.3.1.3, 1.3.99.6 | AKR1D1 | -
Androsterone:NAD+ oxidoreductase | 5alpha-androstane-3,17-dione + H+ + NADH -> androsterone + NAD+ | cytosol | 1.1.1.209, 1.1.1.213, 1.1.1.50 | AKR1C2 or AKR1C1 or AKR1C3 or AKR1C4 | -
Androsterone:NADP+ oxidoreductase | 5alpha-androstane-3,17-dione + H+ + NADPH -> androsterone + NADP+ | cytosol | 1.1.1.209, 1.1.1.213, 1.1.1.50 | AKR1C2 or AKR1C1 or AKR1C3 or AKR1C4 | -
3'-phosphoadenylylsulfate:alcohol sulfotransferase | dehydroepiandrosterone + PAPS -> dehydroepiandrosterone sulfate + H+ + PAP | cytosol | 2.8.2.4 | SULT1E1 | 7589785, 10049998
cytochrome P450 (17alpha-hydroxypregnenolone) | 17alpha-hydroxypregnenolone + NADPH + O2 -> acetate + dehydroepiandrosterone + H2O + NADP+ | cytosol | 1.14.99.- | CYP17A1 | 7578007, 10049998, 7578007, 10049998
sulfotransferase (17alpha-hydroxypregnenolone) | 17alpha-hydroxypregnenolone + PAPS -> 17alpha-hydroxypregnenolone sulfate + H+ + PAP | cytosol | 2.8.2.2 | SULT2B1 | 1606923, 10049998
steroid sulfatase (17alpha-hydroxypregnenolone sulfate) | 17alpha-hydroxypregnenolone sulfate + H2O -> 17alpha-hydroxypregnenolone + H+ + sulfate | cytosol | 3.1.6.2 | STS | 1606923, 10049998
17alpha-Hydroxypregnenolone:NAD+ 3-oxidoreductase | 17alpha-hydroxypregnenolone + NAD+ -> H+ + NADH + pregn-5-ene-3,20-dione-17-ol | cytosol | 1.1.1.145 | HSD3B1 or HSD3B2 | 2243100, 2770297, 1944309, 12832414
steroid Delta-isomerase (pregn-5-ene-3,20-dione-17-ol) | pregn-5-ene-3,20-dione-17-ol -> 17alpha-hydroxyprogesterone | cytosol | 5.3.3.1 | HSD3B1 or HSD3B2 | 2243100
3'-phosphoadenylyl-sulfate:pregnenolone sulfotransferase | PAPS + pregnenolone -> H+ + PAP + pregnenolone sulfate | cytosol | 2.8.2.2 | SULT2B1 | -
Pregnenolone-sulfate sulfohydrolase | H2O + pregnenolone sulfate -> H+ + pregnenolone + sulfate | cytosol | 3.1.6.2 | STS | 10049998, 1606923

Subsystem: Androgen metabolism